AGORA2 Lactobacillus rhamnosus ATCC 8530: Peptide metabolism
Organism: Lactobacillus rhamnosus ATCC 8530
18 reactions and 3 genes.
Reactions are grouped by the subsystem they have in other AGORA2 strains.

- L-alanyl-L-aspartate + Water <=> L-alanine + L-aspartate in the cytoplasm. Hydrolysis of L-alanyl-L-aspartate (EC 3.4.11.23), encoded by LRHK_RS04930 or LRHK_RS07515 or LRHK_RS01590. MetaNetX MNXR63966.
- L-alanyl-L-glutamine + Water <=> L-alanine + L-glutamine in the cytoplasm. Hydrolysis of L-alanyl-L-glutamine (EC 3.4.11.23), encoded by LRHK_RS04930 or LRHK_RS01590 or LRHK_RS07515. MetaNetX MNXR63967.
- L-alanyl-L-glutamate + Water <=> L-alanine + L-glutamate in the cytoplasm. Hydrolysis of L-alanyl-L-glutamate (EC 3.4.11.23), encoded by LRHK_RS04930 or LRHK_RS07515 or LRHK_RS01590. MetaNetX MNXR46338.
- L-alanylglycine + Water <=> L-alanine + Glycine in the cytoplasm. Hydrolysis of L-alanylglycine (EC 3.4.11.23), encoded by LRHK_RS04930 or LRHK_RS07515 or LRHK_RS01590. MetaNetX MNXR63968.
- L-alanyl-L-histidine + Water <=> L-alanine + L-histidine in the cytoplasm. Hydrolysis of L-alanyl-L-histidine (EC 3.4.11.23), encoded by LRHK_RS04930 or LRHK_RS07515 or LRHK_RS01590. MetaNetX MNXR63969.
- L-alanyl-L-leucine + Water <=> L-alanine + L-leucine in the cytoplasm. Hydrolysis of L-alanyl-L-leucine (EC 3.4.11.23), encoded by LRHK_RS04930 or LRHK_RS07515 or LRHK_RS01590. MetaNetX MNXR14387.
- L-alanyl-L-threonine + Water <=> L-alanine + L-threonine in the cytoplasm. Hydrolysis of L-alanyl-L-threonine (EC 3.4.11.23), encoded by LRHK_RS04930 or LRHK_RS07515 or LRHK_RS01590. MetaNetX MNXR80879.
- Water + L-methionyl-L-alanine <=> L-alanine + L-methionine in the cytoplasm. Hydrolysis of L-methionyl-L-alanine (EC 3.4.11.23), encoded by LRHK_RS04930 or LRHK_RS01590 or LRHK_RS07515. MetaNetX MNXR80876.
- Glycyl-L-methionine + Water <=> Glycine + L-methionine in the cytoplasm. Hydrolysis of Glycyl-L-methionine (EC 3.4.11.23), encoded by LRHK_RS04930 or LRHK_RS01590 or LRHK_RS07515. MetaNetX MNXR63965.
- Glycyl-L-asparagine + Water <=> L-asparagine + Glycine in the cytoplasm. Hydrolysis of Glycyl-L-asparagine (EC 3.4.11.23), encoded by LRHK_RS04930 or LRHK_RS01590 or LRHK_RS07515. MetaNetX MNXR63971.
- Glycyl-L-aspartate + Water <=> L-aspartate + Glycine in the cytoplasm. Hydrolysis of Glycyl-L-aspartate (EC 3.4.11.23), encoded by LRHK_RS04930 or LRHK_RS01590 or LRHK_RS07515. MetaNetX MNXR63975.
- Glycyl-L-glutamine + Water <=> L-glutamine + Glycine in the cytoplasm. Hydrolysis of Glycyl-L-glutamine (EC 3.4.11.23), encoded by LRHK_RS04930 or LRHK_RS07515 or LRHK_RS01590. MetaNetX MNXR63972.
- Glycyl-L-glutamate + Water <=> L-glutamate + Glycine in the cytoplasm. Hydrolysis of Glycyl-L-glutamate (EC 3.4.11.23), encoded by LRHK_RS04930 or LRHK_RS01590 or LRHK_RS07515. MetaNetX MNXR63973.
- Glycylleucine + Water <=> Glycine + L-leucine in the cytoplasm. Hydrolysis of Glycylleucine (EC 3.4.11.2), encoded by LRHK_RS04930 or LRHK_RS07515 or LRHK_RS01590. MetaNetX MNXR100349.
- Glycylphenylalanine + Water <=> Glycine + L-phenylalanine in the cytoplasm. Hydrolysis of Glycylphenylalanine (EC 3.4.11.2), encoded by LRHK_RS04930 or LRHK_RS01590 or LRHK_RS07515. MetaNetX MNXR100357.
- Glycylproline + Water <=> Glycine + L-proline in the cytoplasm. Hydrolysis of Prolylglycine (EC 3.4.13.18), encoded by LRHK_RS04930 or LRHK_RS01590 or LRHK_RS07515. MetaNetX MNXR100360.
- Glycyl-L-tyrosine + Water <=> Glycine + L-tyrosine in the cytoplasm. Hydrolysis of Glycyl-L-tyrosine (EC 3.4.11.23), encoded by LRHK_RS04930 or LRHK_RS07515 or LRHK_RS01590. MetaNetX MNXR29607.
- Gly-Cys + Water => L-cysteine + Glycine in the cytoplasm. Gly-Cys aminopeptidase, encoded by LRHK_RS04930 or LRHK_RS01590 or LRHK_RS07515. MetaNetX MNXR29604.